A KEGG organism pathway
Organism: Cupriavidus sp. USMAA2-4 (Prokaryotes > Bacteria > Betaproteobacteria > Cupriavidus)
Projected from a reference pathway through KEGG orthologs, so not all of it need apply to this organism.

Reactions:
L-Tyrosine => L-Tyrosyl-tRNA(Tyr). ATP + L-Tyrosine + tRNA(Tyr) <=> AMP + Diphosphate + L-Tyrosyl-tRNA(Tyr) (R02918, EC 6.1.1.1). Catalysed by tyrosyl-tRNA synthetase: BKK79_08090.
L-Alanine => L-Alanyl-tRNA. ATP + L-Alanine + tRNA(Ala) <=> AMP + Diphosphate + L-Alanyl-tRNA (R03038, EC 6.1.1.7). Catalysed by alanyl-tRNA synthetase: BKK79_16530.
L-Arginine => L-Arginyl-tRNA(Arg). ATP + L-Arginine + tRNA(Arg) <=> AMP + Diphosphate + L-Arginyl-tRNA(Arg) (R03646, EC 6.1.1.19). Catalysed by arginyl-tRNA synthetase: BKK79_09750.
L-Asparaginyl-tRNA(Asn) => L-Aspartyl-tRNA(Asn). L-Asparaginyl-tRNA(Asn) + L-Glutamate + Orthophosphate + ADP <=> L-Aspartyl-tRNA(Asn) + L-Glutamine + ATP + H2O (R04212, EC 6.3.5.6). Catalysed by aspartyl-tRNA(Asn)/glutamyl-tRNA(Gln) amidotransferase subunit A: BKK79_01215, BKK79_07370, BKK79_09985; aspartyl-tRNA(Asn)/glutamyl-tRNA(Gln) amidotransferase subunit B: gatB (BKK79_09970); aspartyl-tRNA(Asn)/glutamyl-tRNA(Gln) amidotransferase subunit C: BKK79_09990.
L-Cysteine => L-Cysteinyl-tRNA(Cys). ATP + L-Cysteine + tRNA(Cys) <=> AMP + Diphosphate + L-Cysteinyl-tRNA(Cys) (R03650, EC 6.1.1.16). Catalysed by cysteinyl-tRNA synthetase: BKK79_03860.
L-Glutamine => Glutaminyl-tRNA. ATP + L-Glutamine + tRNA(Gln) <=> AMP + Diphosphate + Glutaminyl-tRNA (R03652, EC 6.1.1.18). Catalysed by glutaminyl-tRNA synthetase: BKK79_16465.
Glutaminyl-tRNA => L-Glutamyl-tRNA(Gln). Glutaminyl-tRNA + L-Glutamate + Orthophosphate + ADP <=> L-Glutamyl-tRNA(Gln) + L-Glutamine + ATP + H2O (R03905, EC 6.3.5.7). Catalysed by aspartyl-tRNA(Asn)/glutamyl-tRNA(Gln) amidotransferase subunit A: BKK79_01215, BKK79_07370, BKK79_09985; aspartyl-tRNA(Asn)/glutamyl-tRNA(Gln) amidotransferase subunit B: gatB; aspartyl-tRNA(Asn)/glutamyl-tRNA(Gln) amidotransferase subunit C: BKK79_09990.
Glycine => Glycyl-tRNA(Gly). ATP + Glycine + tRNA(Gly) <=> AMP + Diphosphate + Glycyl-tRNA(Gly) (R03654, EC 6.1.1.14). Catalysed by glycyl-tRNA synthetase alpha chain: BKK79_07940; glycyl-tRNA synthetase beta chain: BKK79_07950.
L-Histidine => L-Histidyl-tRNA(His). ATP + L-Histidine + tRNA(His) <=> AMP + Diphosphate + L-Histidyl-tRNA(His) (R03655, EC 6.1.1.21). Catalysed by histidyl-tRNA synthetase: BKK79_18230.
L-Isoleucine => L-Isoleucyl-tRNA(Ile). ATP + L-Isoleucine + tRNA(Ile) <=> AMP + Diphosphate + L-Isoleucyl-tRNA(Ile) (R03656, EC 6.1.1.5). Catalysed by isoleucyl-tRNA synthetase: BKK79_14690.
L-Leucine => L-Leucyl-tRNA. ATP + L-Leucine + tRNA(Leu) <=> AMP + Diphosphate + L-Leucyl-tRNA (R03657, EC 6.1.1.4). Catalysed by leucyl-tRNA synthetase: BKK79_13960.
L-Lysine => L-Lysyl-tRNA. ATP + L-Lysine + tRNA(Lys) <=> AMP + Diphosphate + L-Lysyl-tRNA (R03658, EC 6.1.1.6). Catalysed by lysyl-tRNA synthetase, class II: BKK79_04175.
L-Methionine => L-Methionyl-tRNA. ATP + L-Methionine + tRNA(Met) <=> AMP + Diphosphate + L-Methionyl-tRNA (R03659, EC 6.1.1.10). Catalysed by methionyl-tRNA synthetase: BKK79_15160.
L-Methionyl-tRNA + 10-Formyltetrahydrofolate <=> Tetrahydrofolate + N-Formylmethionyl-tRNA (R03940, EC 2.1.2.9). Catalysed by methionyl-tRNA formyltransferase: BKK79_11240, BKK79_24050, BKK79_33470.
L-Phenylalanine => L-Phenylalanyl-tRNA(Phe). ATP + L-Phenylalanine + tRNA(Phe) <=> AMP + Diphosphate + L-Phenylalanyl-tRNA(Phe) (R03660, EC 6.1.1.20). Catalysed by phenylalanyl-tRNA synthetase alpha chain: BKK79_18975; phenylalanyl-tRNA synthetase beta chain: BKK79_18980.
L-Proline => L-Prolyl-tRNA(Pro). ATP + L-Proline + tRNA(Pro) <=> AMP + Diphosphate + L-Prolyl-tRNA(Pro) (R03661, EC 6.1.1.15). Catalysed by prolyl-tRNA synthetase: BKK79_13600.
L-Serine => L-Seryl-tRNA(Ser). ATP + L-Serine + tRNA(Ser) <=> AMP + Diphosphate + L-Seryl-tRNA(Ser) (R03662, EC 6.1.1.11). Catalysed by seryl-tRNA synthetase: BKK79_05915.
L-Threonine => L-Threonyl-tRNA(Thr). ATP + L-Threonine + tRNA(Thr) <=> AMP + Diphosphate + L-Threonyl-tRNA(Thr) (R03663, EC 6.1.1.3). Catalysed by threonyl-tRNA synthetase: BKK79_18955.
L-Tryptophan => L-Tryptophanyl-tRNA(Trp). ATP + L-Tryptophan + tRNA(Trp) <=> AMP + Diphosphate + L-Tryptophanyl-tRNA(Trp) (R03664, EC 6.1.1.2). Catalysed by tryptophanyl-tRNA synthetase: BKK79_03410, BKK79_04010.
L-Valine => L-Valyl-tRNA(Val). ATP + L-Valine + tRNA(Val) <=> AMP + Diphosphate + L-Valyl-tRNA(Val) (R03665, EC 6.1.1.9). Catalysed by valyl-tRNA synthetase: BKK79_16540.
L-Aspartate => L-Aspartyl-tRNA(Asp). tRNA(Asp) + L-Aspartate + ATP <=> L-Aspartyl-tRNA(Asp) + Diphosphate + AMP (R05577, EC 6.1.1.12). Catalysed by aspartyl-tRNA synthetase: BKK79_08290.
L-Glutamate => L-Glutamyl-tRNA(Glu). tRNA(Glu) + L-Glutamate + ATP <=> L-Glutamyl-tRNA(Glu) + Diphosphate + AMP (R05578, EC 6.1.1.17). Catalysed by glutamyl-tRNA synthetase: BKK79_18015.
L-Serine => L-Seryl-tRNA(Sec). ATP + L-Serine + tRNA(Sec) <=> AMP + Diphosphate + L-Seryl-tRNA(Sec) (R08218, EC 6.1.1.11). Catalysed by seryl-tRNA synthetase: BKK79_05915.
L-Seryl-tRNA(Sec) => L-Selenocysteinyl-tRNA(Sec). L-Seryl-tRNA(Sec) + Selenophosphoric acid <=> L-Selenocysteinyl-tRNA(Sec) + Orthophosphate (R08219, EC 2.9.1.1). Catalysed by L-seryl-tRNA(Ser) seleniumtransferase: BKK79_35630.

Other genes on the map:
BKK79_01175: tRNA-Ala [K14218]
BKK79_11980: tRNA-Ala [K14218]
BKK79_12225: tRNA-Ala [K14218]
BKK79_13305: tRNA-Ala [K14218]
BKK79_18020: tRNA-Ala [K14218]
BKK79_26020: tRNA-Ala [K14218]
BKK79_28875: tRNA-Ala [K14218]
BKK79_32905: tRNA-Ala [K14218]
BKK79_05300: tRNA-Arg [K14219]
BKK79_11655: tRNA-Arg [K14219]
BKK79_16830: tRNA-Arg [K14219]
BKK79_17975: tRNA-Arg [K14219]
BKK79_22435: tRNA-Arg [K14219]
BKK79_32135: tRNA-Arg [K14219]
BKK79_17225: tRNA-Asn [K14220]
BKK79_30280: tRNA-Asn [K14220]
BKK79_01180: tRNA-Asp [K14221]
BKK79_11995: tRNA-Asp [K14221]
BKK79_18030: tRNA-Asp [K14221]
BKK79_09150: tRNA-Cys [K14222]
BKK79_17470: tRNA-Cys [K14222]
BKK79_08675: tRNA-Gln [K14223]
BKK79_08680: tRNA-Gln [K14223]
BKK79_11990: tRNA-Glu [K14224]
BKK79_18025: tRNA-Glu [K14224]
BKK79_12245: tRNA-Gly [K14225]
BKK79_16140: tRNA-Gly [K14225]
BKK79_17460: tRNA-Gly [K14225]
BKK79_17465: tRNA-Gly [K14225]
BKK79_30275: tRNA-Gly [K14225]
BKK79_18615: tRNA-His [K14226]
BKK79_12220: tRNA-Ile [K14227]
BKK79_13300: tRNA-Ile [K14227]
BKK79_26015: tRNA-Ile [K14227]
BKK79_28870: tRNA-Ile [K14227]
BKK79_32900: tRNA-Ile [K14227]
BKK79_00720: tRNA-Leu [K14228]
BKK79_04910: tRNA-Leu [K14228]
BKK79_14880: tRNA-Leu [K14228]
BKK79_17490: tRNA-Leu [K14228]
BKK79_18300: tRNA-Leu [K14228]
BKK79_19530: tRNA-Leu [K14228]
BKK79_19535: tRNA-Leu [K14228]
BKK79_19540: tRNA-Leu [K14228]
BKK79_19775: tRNA-Leu [K14228]
BKK79_32125: tRNA-Leu [K14228]
BKK79_16285: tRNA-Lys [K14229]
BKK79_19090: tRNA-Lys [K14229]
BKK79_19105: tRNA-Lys [K14229]
BKK79_05290: tRNA-Met [K14230]
BKK79_07645: tRNA-Met [K14230]
BKK79_16700: tRNA-Met [K14230]
BKK79_17220: tRNA-Met [K14230]
BKK79_19335: tRNA-Met [K14230]
BKK79_11275: tRNA-Phe [K14231]
BKK79_13560: tRNA-Pro [K14232]
BKK79_17965: tRNA-Pro [K14232]
BKK79_18995: tRNA-Pro [K14232]
BKK79_03835: tRNA-Ser [K14233]
BKK79_05360: tRNA-Ser [K14233]
BKK79_05910: tRNA-Ser [K14233]
BKK79_17555: tRNA-Ser [K14233]
BKK79_05185: tRNA-Thr [K14234]
BKK79_12250: tRNA-Thr [K14234]
BKK79_12800: tRNA-Thr [K14234]
BKK79_29855: tRNA-Thr [K14234]
BKK79_12260: tRNA-Trp [K14235]
BKK79_12240: tRNA-Tyr [K14236]
BKK79_01170: tRNA-Val [K14237]
BKK79_17780: tRNA-Val [K14237]
BKK79_18945: tRNA-Val [K14237]
BKK79_18950: tRNA-Val [K14237]

The pathway described above: Aminoacyl-tRNA biosynthesis - Cupriavidus sp. USMAA2-4
KEGG pathway cuu00970
Class: Genetic Information Processing > Translation
